Vitamin B2 metabolism in Sarcina nov ERR1022316
Subsystem of AGORA2 Sarcina nov ERR1022316, a genome-scale metabolic model of Sarcina nov ERR1022316, version 2.01. It holds 10 reactions and 8 genes.

- D-ribulose 5-phosphate(2-) -> 3,4-dihydroxy-2-butanone 4-phosphate + Formate + proton in the cytosol. 3,4-Dihydroxy-2-butanone-4-phosphate synthase (EC 4.1.99.12), encoded by ERR1022316.contigs.RAST.CDS.1992 and ERR1022316.contigs.RAST.CDS.1992. MetaNetX MNXR26412.
- 4-(1-D-Ribitylamino)-5-aminouracil + 3,4-dihydroxy-2-butanone 4-phosphate -> 6,7-Dimethyl-8-(1-D-ribityl)lumazine + 2 Water + hydrogenphosphate in the cytosol. riboflavin synthase (EC 2.5.1.9), encoded by ERR1022316.contigs.RAST.CDS.1993. MetaNetX MNXR82301.
- 2 6,7-Dimethyl-8-(1-D-ribityl)lumazine -> 4-(1-D-Ribitylamino)-5-aminouracil + Riboflavin in the cytosol. riboflavin synthase (EC 2.5.1.9), encoded by ERR1022316.contigs.RAST.CDS.1991. MetaNetX MNXR84099.
- ATP + Riboflavin -> ADP + FMN + proton in the cytosol. Riboflavin Kinase (EC 2.7.1.26), encoded by ERR1022316.contigs.RAST.CDS.2261 and ERR1022316.contigs.RAST.CDS.2261. KEGG R00549; MetaNetX MNXR103429.
- ATP + FMN + proton -> Flavin adenine dinucleotide oxidized + Diphosphate in the cytosol. FMN Adenylyltransferase (EC 2.7.7.2), encoded by ERR1022316.contigs.RAST.CDS.2261 and ERR1022316.contigs.RAST.CDS.2261. Rhea 17240; KEGG R00161; MetaNetX MNXR95501.
- GTP + 3 Water -> 2,5-Diamino-6-hydroxy-4-(5-phosphoribosylamino)-pyrimidine + Formate + 2 proton + Diphosphate in the cytosol. GTP cyclohydrolase II (EC 3.5.4.25), encoded by ERR1022316.contigs.RAST.CDS.1992. MetaNetX MNXR2835.
- 2,5-Diamino-6-hydroxy-4-(5-phosphoribosylamino)-pyrimidine + Water + proton -> 5-Amino-6-(5-phosphoribosylamino)uracil + Ammonium in the cytosol. diaminohydroxyphosphoribosylaminopyrimidine deaminase (EC 3.5.4.26), encoded by ERR1022316.contigs.RAST.CDS.1990 and ERR1022316.contigs.RAST.CDS.1990. MetaNetX MNXR82287.
- 5-Amino-6-(5-phosphoribosylamino)uracil + proton + Nicotinamide adenine dinucleotide phosphate - reduced -> 5-Amino-6-(5-phosphoribitylamino)uracil + Nicotinamide adenine dinucleotide phosphate in the cytosol. 5-amino-6-(5-phosphoribosylamino)uracil reductase (EC 1.1.1.193), encoded by ERR1022316.contigs.RAST.CDS.1990. MetaNetX MNXR745.
- ATP + GTP -> AMP + Guanosine 3-diphosphate 5-triphosphate + proton in the cytosol. GTP diphosphokinase (EC 2.7.6.5), encoded by ERR1022316.contigs.RAST.CDS.772 or ERR1022316.contigs.RAST.CDS.1428. MetaNetX MNXR69192.
- Water + NMN -> hydrogenphosphate + N-Ribosylnicotinamide in the cytosol. 5-Nucleotidase (dTMP) (EC 3.1.3.35, 3.1.3.5, 3.1.3.89), encoded by ERR1022316.contigs.RAST.CDS.1225. MetaNetX MNXR15016.